Phenylalanine metabolism in Lactiplantibacillus plantarum 16
Subsystem of Lactobacillus plantarum 16 (Tjmoutinho/Lactobacillus), a genome-scale metabolic model of Lactiplantibacillus plantarum 16. It holds 3 reactions and 4 genes.
The model file names no subsystems; reactions are grouped by the subsystem or pathway that their identifiers have in BiGG, VMH, KEGG or MetaCyc, so a group may be only a fragment of its pathway.

reaction | equation | compartment | EC | gene rule | PMID
2-phenylacetamide amidohydrolase | H2O + H+ + 2-Phenylacetamide ⇌ NH3 + PACT | cytosol | 3.5.1.4 | 1327988_._3_._peg_._394 | -
acetaldehyde:NAD+ oxidoreductase (CoA-acetylating) | NAD + CoA + Acetaldehyde ⇌ NADH + Acetyl-CoA + H+ | cytosol | 1.2.1.10 | 1327988_._3_._peg_._2892 or 1327988_._3_._peg_._294 | -
L-Phenylalanine:2-oxoglutarate aminotransferase | 2-Oxoglutarate + L-Phenylalanine ⇌ L-Glutamate + Phenylpyruvate | cytosol | 2.6.1.1, 2.6.1.5, 2.6.1.57 | 1327988_._3_._peg_._2083 | -

Genes: 1327988_._3_._peg_._394, 1327988_._3_._peg_._2892, 1327988_._3_._peg_._294, 1327988_._3_._peg_._2083